Tryptophan metabolism in Homo sapiens
Subsystem of blankName (saracardoso/Metabolic_Models), a genome-scale metabolic model of Homo sapiens. It holds 14 reactions and 19 genes.

reaction | equation | compartment | EC | gene rule | PMID
MAR03164 | crotonyl-CoA + H2O => (S)-3-hydroxybutyryl-CoA | mitochondria | 4.2.1.17 | HADHA and EHHADH and ECHS1 | 1735445, 8012501, 8188243, 13295248
MAR03166 | (S)-3-hydroxybutyryl-CoA + NAD+ => acetoacetyl-CoA + H+ + NADH | mitochondria | 1.1.1.35, 1.1.1.211 | HSD17B10 and HADHA and HADH | 10231530, 10329704, 1651711, 1735445, 6773478, 7150615, 8188243, 8687463, 9553139, 8687463, 10231530
MAR03885 | acetoacetyl-CoA + CoA <=> 2 acetyl-CoA | mitochondria | 2.3.1.9 | ACAT1 | 10064897, 10806397, 1121274, 11330060, 15733928, 1679347, 16927236, 17236799, 1735445, 1979337, 3194209, 6131897, 6378901, 7911016, 8241273, 3709573
MAR04250 | 2-amino-3-carboxymuconate semialdehyde => H+ + H2O + quinolinate | cytosol | - | - | - Closed in the default model.
MAR08091 | 3-hydroxy-L-kynurenine + H+ => 3-hydroxykynurenamine + CO2 | cytosol | 4.1.1.28 | DDC | -
MAR08092 | 3-hydroxykynurenamine + O2 => 4,8-dihydroxyquinoline + H+ + H2O2 + NH3 | cytosol | 1.4.3.4 | MAOB or MAOA | -
MAR08563 | H2O + indole-3-acetaldehyde + NAD+ => 2 H+ + indoleacetate + NADH | mitochondria | 1.2.1.4, 1.2.1.5 | ALDH2 or ALDH1B1 or ALDH7A1 | - Closed in the default model.
MAR08564 | AKG + kynurenine => 4-(2-aminophenyl)-2,4-dioxobutanoate + glutamate | cytosol | 2.6.1.7 | AADAT or KYAT3 or KYAT1 | - Closed in the default model.
MAR08565 | 4-(2-aminophenyl)-2,4-dioxobutanoate => 4-hydroxy-2-quinolinecarboxylic acid + H2O | cytosol | - | - | - Closed in the default model.
MAR08566 | H+ + melatonin + NADPH + O2 => 6-hydroxymelatonin + H2O + NADP+ | cytosol | 1.14.14.1 | CYP1B1 or CYP1A1 or CYP1A2 or CYP2C19 | -
RE2426C | H2O + melatonin <=> 6-hydroxymelatonin + 2 H+ | cytosol | 3.4.21.59 | - | 12044950
RE2439C | 4 H+ + 3 melatonin + 4 O2- => 3 formyl-N-acetyl-5-methoxykynurenamine + 2 H2O | cytosol | 2.5.1.18 | - | 12044950
RE2601C | H2O + melatonin => H+ + melatonin radical | cytosol | 3.4.15.1 | - | 12044950 Closed in the default model.
RE2746C | melatonin radical => cyclic-3-hydroxymelatonin + H+ | cytosol | - | - | 12044950 Closed in the default model.

Genes: HADHA, EHHADH, ECHS1, HSD17B10, HADH, ACAT1, DDC, MAOB, MAOA, ALDH2, ALDH1B1, ALDH7A1, AADAT, KYAT3, KYAT1, CYP1B1, CYP1A1, CYP1A2, CYP2C19